Cardiolipin Biosynthesis CL(14:0/16:0/22:5(4Z,7Z,10Z,13Z,16Z)/22:6(4Z,7Z,10Z,13Z,16Z,19Z)) (SMP0274340)

Organism: Mus musculus
Category: Metabolite Pathway / Metabolic

Reactions among these elements
1. Dihydroxyacetone phosphate + NADH => Glycerol 3-phosphate + NAD; catalysed by Glycerol-3-phosphate dehydrogenase [NAD(+)], cytoplasmic (Gpd1)
2. CDP-DG(14:0/16:0) + Glycerol 3-phosphate => PGP(14:0/16:0) + Cytidine monophosphate; catalysed by CDP-diacylglycerol--glycerol-3-phosphate 3-phosphatidyltransferase, mitochondrial
3. Tetradecanoyl-CoA  + Glycerol 3-phosphate => Coenzyme A + LysoPA(14:0/0:0); catalysed by Glycerol-3-phosphate acyltransferase (Gpam), glycerol-3-phosphate acyltransferase

Proteins
Glycerol-3-phosphate dehydrogenase [NAD(+)], cytoplasmic (Gpd1, P13707); Glycerol-3-phosphate dehydrogenase [NAD(+)], cytoplasmic (Gpd1, Q5DTS5); 1-Acyl-sn-glycerol-3-phosphate acyltransferase epsilon (Agpat5, Q9D1E8); 1-acyl-sn-glycerol-3-phosphate acyltransferase epsilon (Agpat5, Q8CGN6); Phosphatidate cytidylyltransferase 2 (Cds2, Q99L43); Phosphatidate cytidylyltransferase 2 (Cds2, Q6NSU1); CDP-diacylglycerol--glycerol-3-phosphate 3-phosphatidyltransferase, mitochondrial (Pgs1, Q8BHF7); CDP-diacylglycerol--glycerol-3-phosphate 3-phosphatidyltransferase, mitochondrial (Pgs1, Q8R4R7); Phosphatidylglycerophosphatase and protein-tyrosine phosphatase 1 (Ptpmt1, Q66GT5); Phosphatidylglycerophosphatase and protein-tyrosine phosphatase 1 (Ptpmt1, Q9D622); Glycerol-3-phosphate acyltransferase; Cardiolipin synthase

Genes in the diagram
Gpam, Crls1

Metabolites
CDP-DG(14:0/16:0); CDP-DG(22:5(4Z,7Z,10Z,13Z,16Z)/22:6(4Z,7Z,10Z,13Z,16Z,19Z)); Coenzyme A; Cytidine monophosphate; Cytidine triphosphate; Dihydroxyacetone phosphate; Glycerol 3-phosphate; Hydrogen Ion; LysoPA(14:0/0:0); NAD; NADH; PA(14:0/16:0); PG(16:0/16:0); PGP(14:0/16:0); Phosphate; Pyrophosphate; Tetradecanoyl-CoA ; Water

Description
Cardiolipin (CL) is an important component of the inner mitochondrial membrane where it constitutes about 20% of the total lipid composition. It is essential for the optimal function of numerous enzymes that are involved in mitochondrial energy metabolism (Wikipedia). Cardiolipin biosynthesis occurs mainly in the mitochondria, but there also exists an alternative synthesis route for CDP-diacylglycerol that takes place in the endoplasmic reticulum. This second route may supplement this pathway. All membrane-localized enzymes are coloured dark green in the image. First, dihydroxyacetone phosphate (or glycerone phosphate) from glycolysis is used by the cytosolic enzyme glycerol-3-phosphate dehydrogenase [NAD(+)] to synthesize sn-glycerol 3-phosphate. Second, the mitochondrial outer membrane enzyme glycerol-3-phosphate acyltransferase esterifies an acyl-group to the sn-1 position of sn-glycerol 3-phosphate to form 1-acyl-sn-glycerol 3-phosphate (lysophosphatidic acid or LPA). Third, the enzyme 1-acyl-sn-glycerol-3-phosphate acyltransferase converts LPA into phosphatidic acid (PA or 1,2-diacyl-sn-glycerol 3-phosphate) by esterifying an acyl-group to the sn-2 position of the glycerol backbone. PA is then transferred to the inner mitochondrial membrane to continue cardiolipin synthesis. Fourth, magnesium-dependent phosphatidate cytidylyltransferase catalyzes the conversion of PA into CDP-diacylglycerol. Fifth, CDP-diacylglycerol--glycerol-3-phosphate 3-phosphatidyltransferase synthesizes phosphatidylglycerophosphate (PGP). Sixth, phosphatidylglycerophosphatase and protein-tyrosine phosphatase dephosphorylates PGP to form phosphatidylglycerol (PG). Last, cardiolipin synthase catalyzes the synthesis of cardiolipin by transferring a phosphatidyl group from a second CDP-diacylglycerol to PG. It requires a divalent metal cation cofactor.

References
PMID 3027100, PMID 3755721, PMID 3015943, PMID 1721057, PMID 16682971, PMID 16141072